One subsystem of AGORA2 Streptococcus mutans TCI 125, a genome-scale metabolic model of Streptococcus mutans TCI 125, version 2.01: 7 reactions and 14 genes.

- Farnesyl diphosphate ⇌ alpha-Farnesene + Diphosphate in the cytosol. (2E,6E)-farnesyl-diphosphate diphosphate-lyase(alpha-farnesene-forming), encoded by WP_002264796.1 or K75_RS0103445.
- 2 H+ + Hydroxymethylglutaryl-CoA + 2 NADH → CoA + (R)-mevalonate + 2 NAD+ in the cytosol. Hydroxymethylglutaryl CoA reductase (ir) (EC 1.1.1.88), encoded by K75_RS0104155.
- ATP + (R)-mevalonate → (R)-5-phosphonatomevalonate(3-) + ADP + H+ in the cytosol. Mevalonate Kinase (ATP) Cytosol, encoded by (K75_RS0100810 or WP_002265109.1) or (WP_002265001.1 or K75_RS0108045).
- (R)-5-phosphonatomevalonate(3-) + ATP → (R)-5-Diphosphomevalonate + ADP in the cytosol. Phosphomevalonate Kinase, Cytosol, encoded by K75_RS0104135 or WP_002271088.1.
- (R)-5-Diphosphomevalonate + ATP → ADP + CO2 + Isopentenyl diphosphate + phosphate in the cytosol. Diphosphomevalonate Decarboxylase, Cytosol, encoded by K75_RS0104130 or WP_002271087.1.
- Isopentenyl diphosphate ⇌ Dimethylallyl diphosphate in the cytosol. Isopentenyl-Diphosphate D-Isomerase (EC 5.3.3.2), encoded by K75_RS0104140.
- CoA + H+ + Hydroxymethylglutaryl-CoA ⇌ Acetoacetyl-CoA + Acetyl-CoA + H2O in the cytosol. Hydroxymethylglutaryl CoA synthase (EC 2.3.3.10), encoded by WP_002285271.1 or K75_RS0104160.

Genes: K75_RS0104130, WP_002271087.1, WP_002264796.1, K75_RS0103445, K75_RS0104155, WP_002285271.1, K75_RS0104160, K75_RS0104140, K75_RS0100810, WP_002265109.1, WP_002265001.1, K75_RS0108045, K75_RS0104135, WP_002271088.1

Subsystem: Squalene and cholesterol synthesis